One subsystem of SRR9222101.asm1 (Gibbons-Lab/2021_microbiome_course_data), a genome-scale metabolic model of an organism or community that the file does not name: 9 reactions and 15 genes.
The model file names no subsystems; reactions are grouped by the subsystem or pathway that their identifiers have in BiGG, VMH, KEGG or MetaCyc, so a group may be only a fragment of its pathway.

1. Glycerate kinase, EC 2.7.1.165, 2.7.1.31
   ATP + (R)-Glycerate → D-Glycerate 2-phosphate + ADP + H+  (cytosol)
   Genes: k141_81_11

2. Homoserine dehydrogenase  NADH   irreversible, EC 1.1.1.3
   L-Aspartate 4-semialdehyde + H+ + NADH → L-Homoserine + NAD+  (cytosol)
   Genes: k141_5_116

3. Phosphoglycerate dehydrogenase, EC 1.1.1.95
   3-Phospho-D-glycerate + NAD+ → 3-Phosphohydroxypyruvate + H+ + NADH  (cytosol)
   Genes: k141_18_77 or k141_76_2 or k141_77_1

4. Phosphoserine transaminase, EC 2.6.1.52
   3-Phosphohydroxypyruvate + L-Glutamate → 2-Oxoglutarate + O-Phospho-L-serine  (cytosol)
   Genes: k141_18_78

5. Phosphoserine phosphatase (L-serine), EC 3.1.3.3
   H2O + O-Phospho-L-serine → Phosphate + L-Serine  (cytosol)
   Genes: k141_13_44 or k141_13_50 or k141_18_5

6. Glycine hydroxymethyltransferase, reversible, EC 2.1.2.1
   L-Serine + 5,6,7,8-Tetrahydrofolate ⇌ Glycine + H2O + 5,10-Methylenetetrahydrofolate  (cytosol)
   Genes: k141_76_8 or k141_77_451

7. L-serine deaminase, EC 4.3.1.15, 4.3.1.17, 4.3.1.19
   L-Serine → Ammonium + Pyruvate  (cytosol)
   Genes: k141_40_5 or k141_74_17 or k141_77_414

8. D-serine deaminase, EC 4.3.1.18
   D-Serine → Ammonium + Pyruvate  (cytosol)
   Genes: k141_74_17

9. L-threonine dehydrogenase, EC 1.1.1.103
   NAD+ + L-Threonine → L-2-Amino-3-oxobutanoate + H+ + NADH  (cytosol)
   Genes: k141_52_20

Subsystem: Glycine and Serine Metabolism